One subsystem of Gut microbiome atlas model msp_0625, a genome-scale metabolic model of Firmicutes bacterium CAG:646 (metagenomic species pangenome msp_0625): 7 reactions.
The model file names no subsystems; reactions are grouped by the subsystem or pathway that their identifiers have in BiGG, VMH, KEGG or MetaCyc, so a group may be only a fragment of its pathway.

1. 4-hydroxybenzoate,NADH:oxygen oxidoreductase (3-hydroxylating), EC 1.14.13.2, 1.14.13.33
   NADPH + O2 + H+ + 4-Hydroxybenzoate => H2O + NADP + Protocatechuate  (cytosol)

2. Protocatechuate:oxygen 3,4-oxidoreductase (decyclizing), EC 1.13.11.3
   O2 + Protocatechuate => 2 H+ + 3-Carboxy-cis,cis-muconate  (cytosol)

3. 2-Carboxy-2,5-dihydro-5-oxofuran-2-acetate lyase (decyclizing), EC 5.5.1.2
   4-Carboxymuconolactone <=> H+ + 3-Carboxy-cis,cis-muconate  (cytosol)

4. 2-hydroxymuconic semi-aldehyde, EC 3.7.1.9
   H2O + 2-Hydroxymuconic semialdehyde => Formate + H+ + Oxopent-4-enoate  (cytosol)

5. 4-Carboxymuconolactone carboxy-lyase, EC 4.1.1.44
   H+ + 4-Carboxymuconolactone <=> CO2 + 3-oxoadipate-enol-lactone  (cytosol)

6. 4-Carboxymethylbut-3-en-4-olide enol-lactonohydrolase, EC 3.1.1.24
   H2O + 3-oxoadipate-enol-lactone => H+ + 3-Oxoadipate  (cytosol)

7. Succinyl-CoA:3-oxoadipate CoA-transferase, EC 2.8.3.6
   Succinyl-CoA + 3-Oxoadipate <=> Succinate + 3-Oxoadipyl-CoA  (cytosol)

Subsystem: Benzoate degradation